Fatty acid elongation in Staphylococcus aureus 08BA02176
Subsystem of Path2Models BMID000000142372, a genome-scale metabolic model of Staphylococcus aureus 08BA02176. It holds 8 reactions and 4 genes.
The model assigns no subsystems; reactions are grouped by the KEGG pathway of their KEGG reaction, so a group may be only a fragment of its pathway. Arrows are two-way because the pipeline did not curate directions.

1. butanoyl-CoA:acetyl-CoA C-butanoyltransferase (MNXR343_i), EC 2.3.1.155, 2.3.1.16, 2.3.1.9
   CoA + 3-oxohexanoyl-CoA <-> acetyl-CoA(4-) + butanoyl-CoA  (intracellular)
   Genes: C248_0409 or C248_0651
   KEGG R01177

2. (S)-hydroxyhexanoyl-CoA:NAD+ oxidoreductase (MNXR2901_i), EC 1.1.1.211, 1.1.1.35
   H(+) + NADH(2-) + 3-oxohexanoyl-CoA <-> (S)-3-hydroxyhexanoyl-CoA + NAD(+)  (intracellular)
   Genes: C248_0216
   KEGG R04748

3. (S)-hydroxyoctanoyl-CoA:NAD+ oxidoreductase (MNXR2902_i), EC 1.1.1.211, 1.1.1.35
   H(+) + NADH(2-) + 3-oxooctanoyl-CoA <-> (S)-3-hydroxyoctanoyl-CoA + NAD(+)  (intracellular)
   Genes: C248_0216
   KEGG R04745

4. (S)-hydroxydecanoyl-CoA:NAD+ oxidoreductase (MNXR2903_i), EC 1.1.1.211, 1.1.1.35
   H(+) + NADH(2-) + 3-oxodecanoyl-CoA <-> (S)-3-hydroxydecanoyl-CoA + NAD(+)  (intracellular)
   Genes: C248_0216
   KEGG R04743

5. (S)-3-hydroxydodecanoyl-CoA:NAD+ oxidoreductase (MNXR2904_i), EC 1.1.1.211, 1.1.1.35
   H(+) + NADH(2-) + 3-oxolauroyl-CoA <-> (S)-3-hydroxylauroyl-CoA + NAD(+)  (intracellular)
   Genes: C248_0216
   KEGG R04741

6. (S)-3-Hydroxytetradecanoyl-CoA:NAD+ oxidoreductase (MNXR2905_i), EC 1.1.1.211, 1.1.1.35
   H(+) + NADH(2-) + 3-oxotetradecanoyl-CoA <-> (S)-3-hydroxytetradecanoyl-CoA + NAD(+)  (intracellular)
   Genes: C248_0216
   KEGG R04739

7. (S)-3-Hydroxyhexadecanoyl-CoA:NAD+ oxidoreductase (MNXR2906_i), EC 1.1.1.211, 1.1.1.35
   H(+) + NADH(2-) + 3-oxopalmitoyl-CoA(4-) <-> NAD(+) + (S)-3-hydroxypalmitoyl-CoA  (intracellular)
   Genes: C248_0216
   KEGG R04737

8. Palmitoyl-CoA hydrolase (MNXR1988_i), EC 3.1.2.2, 3.1.2.22
   H2O + palmitoyl-CoA <-> H(+) + palmitate + CoA  (intracellular)
   Genes: C248_0218
   KEGG R01274

Genes: C248_0409, C248_0651, C248_0216, C248_0218